A KEGG organism pathway
Organism: Polaribacter sp. BM10 (Prokaryotes > Bacteria > Bacteroidota > Polaribacter)
Projected from a reference pathway through KEGG orthologs, so not all of it need apply to this organism.

[Reactions]
  Daidzin => Daidzein. Daidzin + H2O <=> Daidzein + beta-D-Glucose (R13051, EC 3.2.1.21). Catalysed by beta-glucosidase: BXQ17_09880, BXQ17_09890.
  Genistin => Genistein. Genistin + H2O <=> Genistein + beta-D-Glucose (R13052, EC 3.2.1.21). Catalysed by beta-glucosidase: BXQ17_09880, BXQ17_09890.
  Rutin => Isoquercitrin. Rutin + H2O <=> Isoquercitrin + beta-L-Rhamnose (R13063, EC 3.2.1.40). Catalysed by alpha-L-rhamnosidase: BXQ17_09760, BXQ17_09820, BXQ17_09860, BXQ17_09855.
  Isoquercitrin => Quercetin. Isoquercitrin + H2O <=> Quercetin + beta-D-Glucose (R13065, EC 3.2.1.21). Catalysed by beta-glucosidase: BXQ17_09880, BXQ17_09890.
  Naringin => Naringenin 7-O-beta-D-glucoside. Naringin + H2O <=> Naringenin 7-O-beta-D-glucoside + beta-L-Rhamnose (R13064, EC 3.2.1.40). Catalysed by alpha-L-rhamnosidase: BXQ17_09760, BXQ17_09820, BXQ17_09860, BXQ17_09855.
  Naringenin 7-O-beta-D-glucoside => Naringenin. Naringenin 7-O-beta-D-glucoside + H2O <=> Naringenin + beta-D-Glucose (R13081, EC 3.2.1.21). Catalysed by beta-glucosidase: BXQ17_09880, BXQ17_09890.

The pathway described above: Degradation of flavonoids - Polaribacter sp. BM10
KEGG pathway pola00946
Class: Metabolism > Biosynthesis of other secondary metabolites
